682147.3 (emmamglass/bacterialvaginosis_interactions): Transport
Organism: Gardnerella vaginalis AMD
61 reactions.
The model file names no subsystems; reactions are grouped by the subsystem or pathway that their identifiers have in BiGG, VMH, KEGG or MetaCyc, so a group may be only a fragment of its pathway.

1. Sulfite Reductase (methylmenaquinone) (rxn13746_c)
   Sulfite [extracellular] + 3 methymenaquinol 7 [extracellular] ⇌ 3 methylmenaquinone 7 [cytosol] + 3 H2O [cytosol] + H2S [cytosol]

2. Tetrathionate Reductase (rxn13752_c)
   Tetrathionate [extracellular] + methymenaquinol 7 [extracellular] ⇌ 2 H2S2O3 [cytosol] + methylmenaquinone 7 [cytosol]

3. Trithionate Reductase (rxn30531_c)
   Trithionate [extracellular] + Menaquinol 8 [extracellular] ⇌ Menaquinone 8 [cytosol] + Sulfite [cytosol] + H2S2O3 [cytosol]

4. sulfate transport exchange via proton symport (rxn10604_c)
   H+ [extracellular] + Sulfite [extracellular] ⇌ H+ [cytosol] + Sulfite [cytosol]

5. Co(III) Reductase: S. oneidensis (rxn13679_c)
   methymenaquinol 7 [extracellular] + 2 Co3+ [extracellular] ⇌ 2 H+ [cytosol] + 2 Co2+ [cytosol] + methylmenaquinone 7 [cytosol]

6. Rxnbwi-115367.Ce (rxn05166_c)
   Co2+ [extracellular] + H2O [extracellular] + ATP [cytosol] ⇌ ADP [cytosol] + Phosphate [cytosol] + H+ [cytosol] + Co2+ [cytosol]

7. Fe (III) Reductase (methylmenaquinone 7: 2H per 2 e-) (rxn13703_c)
   2 fe3 [extracellular] + methymenaquinol 7 [extracellular] ⇌ 2 H+ [cytosol] + 2 Fe2+ [cytosol] + methylmenaquinone 7 [cytosol]

8. Intracellular_FADH2_transport (rxn31570_c)
   FADH2 [extracellular] ⇌ FADH2 [cytosol]

9. Dipeptide transport (ala-his) (rxn30265_c)
   L-ala-L-his [extracellular] ⇌ L-ala-L-his [cytosol]

10. JM_Cre_733 (rxn34088_c)
   Oxaloacetate [extracellular] + H+ [extracellular] + Citrate [extracellular] ⇌ Citrate [cytosol] + Oxaloacetate [cytosol] + H+ [cytosol]

11. Transport of dethiobiotin, mitochondrial (rxn13121_c)
   Dethiobiotin [extracellular] ⇌ Dethiobiotin [cytosol]

12. Dipeptide transport (met-ala) (rxn30281_c)
   L-met-L-ala [extracellular] ⇌ L-met-L-ala [cytosol]

13. Oxaloacetate Decarboxylase (na pump) (rxn30509_c)
   2 Na+ [extracellular] + Oxaloacetate [extracellular] + H+ [extracellular] ⇌ 2 Na+ [cytosol] + CO2 [cytosol] + Pyruvate [cytosol]

14. dAMP transport via diffusion (extracellular to periplasm) (rxn08303_c)
   dAMP [extracellular] ⇌ dAMP [cytosol]

15. manganese transport in via permease (no H+) (rxn08947_c)
   Mn2+ [extracellular] ⇌ Mn2+ [cytosol]

16. TRANS-RXN0-479.cp (rxn29219_c)
   H2O [extracellular] + Selenite [extracellular] + ATP [cytosol] ⇌ ADP [cytosol] + Phosphate [cytosol] + H+ [cytosol] + Selenite [cytosol]

17. sphinganine 1-phosphate endoplasmic reticular transport (rxn13396_c)
   Sphinganine 1-phosphate [extracellular] ⇌ Sphinganine 1-phosphate [cytosol]

18. Chloride/Proton Antiport (rxn08233_c)
   2 Cl- [extracellular] + H+ [extracellular] ⇌ H+ [cytosol] + 2 Cl- [cytosol]

19. squalene endoplamic reticular transport (rxn09639_c)
   Supraene [extracellular] ⇌ Supraene [cytosol]

20. UDP-N-acetyl-D-glucosamine transport via diffusion (extracellular to periplasm) (rxn09342_c)
   UDP-N-acetylglucosamine [extracellular] ⇌ UDP-N-acetylglucosamine [cytosol]

21. Fructoselysine transport via proton symport (periplasm) (rxn08533_c)
   fructoselysine [extracellular] + H+ [extracellular] ⇌ fructoselysine [cytosol] + H+ [cytosol]

22. 5-Methyltetrahydrofolate mitochondrial transport via diffusion (rxn09789_c)
   5-Methyltetrahydrofolate [extracellular] ⇌ 5-Methyltetrahydrofolate [cytosol]

23. TRANS-RXN0-480.cp (rxn29220_c)
   Selenocysteine [extracellular] ⇌ Selenocysteine [cytosol]

24. D-alanyl-D-alanine (DalaDala) transport via diffusion (extracellular to periplasm) (rxn08099_c)
   Ala-Ala [extracellular] ⇌ Ala-Ala [cytosol]

25. fatty acid peroxisomal transport via ABC system (rxn09851_c)
   Tetradecenoyl-CoA [extracellular] + H2O [extracellular] + ATP [cytosol] ⇌ Tetradecenoyl-CoA [cytosol] + ADP [cytosol] + Phosphate [cytosol] + H+ [cytosol]

26. L-Prolinylglycine transport via diffusion (extracellular to periplasm) (rxn09190_c)
   L-Prolinylglycine [extracellular] ⇌ L-Prolinylglycine [cytosol]

27. LalaDgluMdapDala (pentapeptide) transport via diffusion (extracellular to periplasm) (rxn08009_c)
   L-alanine-D-glutamate-meso-2,6-diaminoheptanedioate-D-alanine [extracellular] ⇌ L-alanine-D-glutamate-meso-2,6-diaminoheptanedioate-D-alanine [cytosol]

28. calcium transport in/out via proton antiporter (rxn05514_c), EC 2.A.19.-.-
   Ca2+ [extracellular] + H+ [extracellular] ⇌ Ca2+ [cytosol] + H+ [cytosol]

29. fatty acid peroxisomal transport (rxn09842_c)
   tetracosanoate [extracellular] ⇌ tetracosanoate [cytosol]

30. 3-Oxalomalate transport via proton symport (rxn12545_c)
   3-Oxalomalate [extracellular] + 3 H+ [extracellular] ⇌ 3 H+ [cytosol] + 3-Oxalomalate [cytosol]

31. Light_rxn_1 (rxn31584_c)
   2 NADPH [cytosol] + O2 [cytosol] + 14 H+ [cytosol] → 2 H2O [extracellular] + 2 NADP [cytosol] + 12 H+ [extracellular]

32. nitrite Reductase (Menaquinole-8, periplasm) (rxn09019_c)
   Nitrite [extracellular] + H+ [extracellular] + 3 Menaquinol 8 [extracellular] → 2 H2O [cytosol] + NH3 [cytosol] + 3 Menaquinone 8 [cytosol]

33. magnesium (Mg+2) transport in/out via proton antiport (periplasm) (rxn08921_c)
   Mg [extracellular] + 2 H+ [extracellular] ⇌ 2 H+ [cytosol] + Mg [cytosol]

34. farnesyl diphosphate transport (mitochondrial) (rxn13290_c)
   Farnesyldiphosphate [extracellular] ⇌ Farnesyldiphosphate [cytosol]

35. 3-methyl-2-oxobutanoate transport, diffusion, mitochondrial (rxn09799_c)
   3-Methyl-2-oxobutanoate [extracellular] ⇌ 3-Methyl-2-oxobutanoate [cytosol]

36. Trans-Rxnavi-26433.Ce.Brachyexp.Cpd0-1133_Cpd0-1133 (rxn29456_c)
   Celloheptaose [extracellular] ⇌ Celloheptaose [cytosol]

37. Mitochondrial thiamine pyrophosphate carrier 1 (rxn13096_c)
   TPP [extracellular] ⇌ TPP [cytosol]

38. - (rxn32282_c)
   Malonyl-CoA [extracellular] ⇌ Malonyl-CoA [cytosol]

39. catechol transport via diffusion (extracellular to periplasm) (rxn12789_c)
   Catechol [extracellular] ⇌ Catechol [cytosol]

40. Dipeptide transport (ala-gln) (rxn30269_c)
   L-ala-L-gln [extracellular] ⇌ L-ala-L-gln [cytosol]

41. 3-Methyl-2-oxopentanoate transport, diffusion, mitochondrial (rxn09798_c)
   3MOP [extracellular] ⇌ 3MOP [cytosol]

42. Dipeptide transport (ala-leu) (rxn30267_c)
   L-ala-L-leu [extracellular] ⇌ L-ala-L-leu [cytosol]

43. all-trans-Octaprenyl diphosphate (rxn09732_c)
   Farnesylfarnesylgeraniol [extracellular] ⇌ Farnesylfarnesylgeraniol [cytosol]

44. Cotransport of L-leucine and H+ (rxn46214_c)
   2 H+ [extracellular] + 2 L-Leucine [extracellular] ⇌ 2 H+ [cytosol] + 2 L-Leucine [cytosol]

45. L-threonine  via sodium symport (periplasm) (rxn09306_c)
   L-Threonine [extracellular] + Na+ [extracellular] ⇌ L-Threonine [cytosol] + Na+ [cytosol]

46. L-Isoleucine Transport In Via Sodium Symport (rxn05241_c)
   L-Isoleucine [extracellular] + Na+ [extracellular] ⇌ L-Isoleucine [cytosol] + Na+ [cytosol]

47. Cotransport of L-cysteine and H+ (rxn47074_c)
   2 H+ [extracellular] + 2 L-Cysteine [extracellular] ⇌ 2 H+ [cytosol] + 2 L-Cysteine [cytosol]

48. Cotransport of L-histidine and H+ (rxn44825_c)
   2 H+ [extracellular] + 2 L-Histidine [extracellular] ⇌ 2 H+ [cytosol] + 2 L-Histidine [cytosol]

49. tryptophan uptake (rxn05222_c)
   L-Tryptophan [extracellular] ⇌ L-Tryptophan [cytosol]

50. Aspartate:Na+ symporter (rxn34357_c)
   L-Aspartate [extracellular] + Na+ [extracellular] ⇌ L-Aspartate [cytosol] + Na+ [cytosol]

51. L-tyrosine transport via diffusion (extracellular to periplasm) (rxn09339_c)
   L-Tyrosine [extracellular] ⇌ L-Tyrosine [cytosol]

52. Cotransport of L-phenylalanine and H+ (rxn40745_c)
   2 L-Phenylalanine [extracellular] + 2 H+ [extracellular] ⇌ 2 L-Phenylalanine [cytosol] + 2 H+ [cytosol]

53. Cotransport of L-alanine and H+ (rxn47859_c)
   2 L-Alanine [extracellular] + 2 H+ [extracellular] ⇌ 2 L-Alanine [cytosol] + 2 H+ [cytosol]

54. Cotransport of L-methionine and H+ (rxn47471_c)
   2 L-Methionine [extracellular] + 2 H+ [extracellular] ⇌ 2 L-Methionine [cytosol] + 2 H+ [cytosol]

55. L-Lysine Transport Out Via Proton Antiport Reversible (rxn05305_c)
   L-Lysine [extracellular] + H+ [extracellular] ⇌ L-Lysine [cytosol] + H+ [cytosol]

56. sodium independent glutamine/arginine exchange (rxn27379_c)
   L-Arginine [extracellular] + L-Glutamine [extracellular] ⇌ L-Arginine [cytosol] + L-Glutamine [cytosol]

57. Trans-Rxnbwi-115362.Ce.Maizeexp.Asn_Asn (rxn05220_c)
   L-Asparagine [extracellular] ⇌ L-Asparagine [cytosol]

58. Cotransport of L-glycine and H+ (rxn42058_c)
   2 Glycine [extracellular] + 2 H+ [extracellular] ⇌ 2 Glycine [cytosol] + 2 H+ [cytosol]

59. Cotransport of L-serine and H+ (rxn42988_c)
   2 L-Serine [extracellular] + 2 H+ [extracellular] ⇌ 2 L-Serine [cytosol] + 2 H+ [cytosol]

60. - (rxn32502_c)
   L-Glutamate [extracellular] + L-Proline [extracellular] ⇌ L-Glutamate [cytosol] + L-Proline [cytosol]

61. Trans-Rxnbwi-115637.Ce.Maizeexp.Val_Val (rxn05669_c)
   H+ [extracellular] + L-Valine [extracellular] ⇌ H+ [cytosol] + L-Valine [cytosol]